Cysteine and methionine metabolism in [Clostridium] sp. CAG:967 (metagenomic species pangenome msp_0824)
Subsystem of Gut microbiome atlas model msp_0824, a genome-scale metabolic model of [Clostridium] sp. CAG:967 (metagenomic species pangenome msp_0824). It holds 20 reactions.
The model file names no subsystems; reactions are grouped by the subsystem or pathway that their identifiers have in BiGG, VMH, KEGG or MetaCyc, so a group may be only a fragment of its pathway.

- Adenosine + Homocysteine => H2O + S-Adenosyl-homocysteine in the cytosol. S-Adenosyl-L-homocysteine hydrolase (EC 3.3.1.1), no gene assigned.
- H2O + S-Adenosyl-homocysteine <=> Adenine + S-Ribosylhomocysteine in the cytosol. S-Adenosyl-L-homocysteine homocysteinylribohydrolase (EC 3.2.2.9), no gene assigned.
- Phosphate + H+ + 5-Methylthioadenosine <=> Adenine + methylthioribose-1-phosphate in the cytosol. 5'-Methylthioadenosine:orthophosphate (EC 2.4.2.28), no gene assigned.
- methylthioribose-1-phosphate <=> methylthioribulose-1-phosphate in the cytosol. 5-Methylthio-5-deoxy-D-ribose-1-phosphate ketol-isomerase (EC 5.3.1.23), no gene assigned.
- methylthioribulose-1-phosphate => H2O + 2,3-diketo5-methylthio-1-phosphopentane in the cytosol. S-Methyl-5-thio-D-ribulose-1-phosphate hydro-lyase (EC 4.2.1.109), no gene assigned.
- Acetyl-CoA + L-Serine => CoA + O-Acetyl-L-serine in the cytosol. serine O-acetyltransferase (EC 2.3.1.30), no gene assigned.
- H2S + O-Acetyl-L-serine => Acetate + H+ + L-Cysteine in the cytosol. O3-Acetyl-L-serine acetate-lyase (adding hydrogen sulfide) (EC 2.5.1.47, 2.5.1.65, 4.2.99.8), no gene assigned.
- H2O + L-Cysteine => NH3 + Pyruvate + H2S in the cytosol. L-Cysteine L-homocysteine-lyase (deaminating) (EC 4.1.99.1, 4.4.1.1, 4.4.1.8), no gene assigned.
- H2O + L-Cystine <=> NH3 + Pyruvate + Thiocysteine in the cytosol. L-Cystine Lysteine-lyase (deaminating) (EC 4.4.1.1, 4.4.1.8), no gene assigned.
- O2 + L-Cysteine => H+ + 3-Sulfinoalanine in the cytosol. L-Cysteine:oxygen oxidoreductase (EC 1.13.11.20), no gene assigned.
- L-Serine <=> H2O + Dehydroalanine in the cytosol. L-Serine hydro-lyase (deaminating) (EC 4.3.1.17), no gene assigned.
- 5-Methyltetrahydrofolate + Homocysteine => L-Methionine + Tetrahydrofolate in the cytosol. 5-Methyltetrahydrofolate:L-homocysteine S-methyltransferase (EC 2.1.1.13, 2.1.1.14), no gene assigned.
- H2O + ATP + L-Methionine <=> Phosphate + PPi + S-Adenosyl-L-methionine in the cytosol. ATP:L-methione S-adenosyltransferase (EC 2.5.1.6), no gene assigned.
- S-Adenosyl-L-methionine + H+ => CO2 + S-Adenosylmethioninamine in the cytosol. S-Adenosyl-L-methionine carboxy-lyase (EC 4.1.1.50), no gene assigned.
- Putrescine + S-Adenosylmethioninamine => H+ + 5-Methylthioadenosine + Spermidine in the cytosol. S-Adenosylmethioninamine:putrescine 3-aminopropyltransferase (EC 2.5.1.16), no gene assigned.
- Spermidine + S-Adenosylmethioninamine => H+ + 5-Methylthioadenosine + Spermine in the cytosol. S-Adenosylmethioninamine:putrescine 3-aminopropyltransferase (EC 2.5.1.16, 2.5.1.22), no gene assigned.
- S-Adenosyl-L-methionine + DNA cytosine => S-Adenosyl-homocysteine + H+ + DNA 5-methylcytosine in the cytosol. S-Adenosyl-L-methionine:DNA (cytosine-5-)-methyltransferase (EC 2.1.1.37), no gene assigned.
- L-Glutamate + 4-methylthio 2-oxobutyrate <=> 2-Oxoglutarate + L-Methionine in the cytosol. 2-keto-4-methylthiobutyrate transamination (EC 2.6.1.5, 2.6.1.57), no gene assigned.
- Acetyl-CoA + L-Homoserine => CoA + O-Acetyl-L-homoserine in the cytosol. Acetyl-CoA:L-homoserine O-acetyltransferase (EC 2.3.1.31), no gene assigned.
- H2O + L-Cysteate => NH3 + Pyruvate + Sulfite in the cytosol. L-cysteate bisulfite-lyase (deaminating) (EC 4.4.1.25), no gene assigned.